Reactions with no subsystem in Lachnoanaerobaculum saburreum DSM 3986
Subsystem of AGORA2 Lachnoanaerobaculum saburreum DSM 3986, a genome-scale metabolic model of Lachnoanaerobaculum saburreum DSM 3986, version 2.01. It holds 1 reaction.

1. bio1
   0.0030965 10-Formyltetrahydrofolate + 0.0030965 2-Demethylmenaquinone 8 + 0.0030965 5-Methyltetrahydrofolate + 0.0030965 acyl carrier protein + 0.025011 Peptidoglycan polymer (n subunits) + 0.0030965 Adenosylcobalamin + 0.42793 L-alanine + 0.0030965 S-Adenosyl-L-methionine + 0.2467 L-arginine + 0.20083 L-asparagine + 0.20083 L-aspartate + 40.1102 ATP + 0.0030965 calcium(2+) + 0.0030965 Chloride + 0.010648 cardiolipin (tetraoctadecanoyl, n-C18:0) + 0.010648 cardiolipin (14-methyl-hexadecanoyl, anteiso-C17) + 0.010648 cardiolipin (15-methyl-hexadecanoyl, iso-C17) + 0.0030965 CoA + 0.0030965 Co2+ + 0.084104 CTP + 0.0030965 Cu2+ + 0.076147 L-cysteine + 0.019612 dATP + 0.012434 dCTP + 0.012434 dGTP + DNA replication + 0.019612 dTTP + 0.0030965 FAD + 0.0030965 Fe2+ + 0.0030965 Fe3+ + 0.21909 L-glutamine + 0.21909 L-glutamate + 0.50987 Glycine + 0.001806 glycerol teichoic acid (n=45), linked, unsubstituted + 0.001806 glycerol teichoic acid (n=45), linked, D-ala substituted + 0.001806 glycerol teichoic acid (n=45), linked, glucose substituted + 0.0030965 Reduced glutathione + 0.13541 GTP + 35.5403 H2O + 0.079264 L-histidine + 0.2418 L-isoleucine + 0.0030965 potassium + 0.37539 L-leucine + 0.28544 L-lysine + 0.1278 L-methionine + 0.0030965 magnesium + 0.0030965 Mn2+ + 0.0030965 Menaquinone 8 + 0.0030965 NAD+ + 0.0030965 NADP+ + 0.010648 phosphatidylethanolamine (dioctadecanoyl, n-C18:0) + 0.010648 Phosphatidylethanolamine (14-methyl-hexadecanoyl, anteiso-C17) + 0.010648 Phosphatidylethanolamine (15-methyl-hexadecanoyl, iso-C17) + 0.010648 Phosphatidylglycerol (dioctadecanoyl, n-C18:0) + 0.010648 Phosphatidylglycerol (14-methyl-hexadecanoyl, anteiso-C17) + 0.010648 Phosphatidylglycerol (15-methyl-hexadecanoyl, iso-C17) + 0.15452 L-phenylalanine + 0.0030965 Protoheme + 0.18435 L-proline + Protein biosynthesis + 0.0030965 Putrescine + 0.0030965 Pyridoxal 5-phosphate + 0.0030965 Ubiquinone-8 + 0.0030965 Riboflavin + RNA transcription + 0.17946 L-serine + 0.0030965 Siroheme + 0.0030965 sulfate + 0.0030965 Spermidine + 0.001885 minor teichoic acid (acetylgalactosamine glucose phosphate, n=30) + 0.001806 teichuronic acid (GlcA + GalNac, 45 repeating unit) + 0.0030965 5,6,7,8-Tetrahydrofolate + 0.0030965 Thiamine diphosphate + 0.21107 L-threonine + 0.047202 L-tryptophan + 0.12068 L-tyrosine + 0.025011 Undecaprenyl diphosphate + 0.001806 UDP-D-glucuronate + 0.090832 UTP + 0.35223 L-valine + 0.0030965 Zinc → 0.025011 Peptidoglycan polymer (n-1 subunits) + 40 ADP + 0.0030965 apoprotein + Produced biomass + 0.0030965 Cobinamide + 0.0030965 5,6-Dimethylbenzimidazole + 40 H+ + 39.9969 phosphate + 0.48461 Diphosphate  (cytoplasm)